Galactose metabolism - Xanthomonas oryzae pv. oryzicola CFBP7342
KEGG pathway xoz00052
Organism: Xanthomonas oryzae pv. oryzicola CFBP7342 (Prokaryotes > Bacteria > other Gammaproteobacteria > Xanthomonas)
Genes are placed on KEGG's reference pathway by orthology. The organism may not use every step.
Only part of this genome's gene assignments is listed here.
Class: Metabolism > Carbohydrate metabolism

Galactonate degradation, De Ley-Doudoroff pathway, galactonate => glycerate-3P (module M00552, complete in this genome):
(1) D-Galactonate => 2-Dehydro-3-deoxy-D-galactonate. D-Galactonate <=> 2-Dehydro-3-deoxy-D-galactonate + H2O (R03033, EC 4.2.1.6). Catalysed by galactonate dehydratase: BE73_10235.
(2) 2-Dehydro-3-deoxy-D-galactonate => 2-Dehydro-3-deoxy-6-phospho-D-galactonate. ATP + 2-Dehydro-3-deoxy-D-galactonate <=> ADP + 2-Dehydro-3-deoxy-6-phospho-D-galactonate (R03387, EC 2.7.1.58). Catalysed by 2-dehydro-3-deoxygalactonokinase: BE73_10225.
(3) 2-Dehydro-3-deoxy-6-phospho-D-galactonate => D-Glyceraldehyde 3-phosphate. 2-Dehydro-3-deoxy-6-phospho-D-galactonate <=> Pyruvate + D-Glyceraldehyde 3-phosphate (R01064, EC 4.1.2.21). Catalysed by 2-dehydro-3-deoxyphosphogalactonate aldolase: BE73_10240.
(4) D-Glyceraldehyde 3-phosphate => 3-Phospho-D-glyceroyl phosphate. D-Glyceraldehyde 3-phosphate + Orthophosphate + NAD+ <=> 3-Phospho-D-glyceroyl phosphate + NADH + H+ (R01061, EC 1.2.1.12). Catalysed by glyceraldehyde 3-phosphate dehydrogenase (phosphorylating): BE73_18080.
(5) 3-Phospho-D-glyceroyl phosphate => 3-Phospho-D-glycerate. ATP + 3-Phospho-D-glycerate <=> ADP + 3-Phospho-D-glyceroyl phosphate (R01512, EC 2.7.2.3). Catalysed by phosphoglycerate kinase: BE73_18065.

Further reactions:
* D-Galactose <=> alpha-D-Galactose (R10619, EC 5.1.3.3). Catalysed by aldose 1-epimerase: BE73_05505.
* D-Tagatose 6-phosphate <=> D-Tagatose 1,6-bisphosphate. D-Tagatose 6-phosphate + ATP <=> D-Tagatose 1,6-bisphosphate + ADP (R03236, EC 2.7.1.11). Catalysed by ATP-dependent phosphofructokinase / diphosphate-dependent phosphofructokinase: BE73_17530.
* D-Galactose => D-Galactono-1,4-lactone. D-Galactose + NAD+ <=> D-Galactono-1,4-lactone + NADH + H+ (R01094, EC 1.1.1.48). Catalysed by D-galactose 1-dehydrogenase: BE73_20070.
* D-Galactose => D-Galactono-1,4-lactone. D-Galactose + NADP+ <=> D-Galactono-1,4-lactone + NADPH + H+ (R01097, EC 1.1.1.48). Catalysed by D-galactose 1-dehydrogenase: BE73_20070.
* Lactose => alpha-D-Glucose + D-Galactose. Lactose + H2O <=> alpha-D-Glucose + D-Galactose (R01678, EC 3.2.1.23). Catalysed by beta-galactosidase: BE73_20610.
* alpha-D-Glucose <=> alpha-D-Glucose 6-phosphate. ATP + alpha-D-Glucose <=> ADP + alpha-D-Glucose 6-phosphate (R01786, EC 2.7.1.2). Catalysed by glucokinase: BE73_06540, BE73_12650.
* Galactan => D-Galactose. Galactan + H2O <=> D-Galactose + Galactan (R01105, EC 3.2.1.23). Catalysed by beta-galactosidase: BE73_20610; beta-galactosidase: BE73_06460.
* D-Glucose 1-phosphate <=> UDP-glucose. UTP + D-Glucose 1-phosphate <=> Diphosphate + UDP-glucose (R00289, EC 2.7.7.9). Catalysed by UTP--glucose-1-phosphate uridylyltransferase: BE73_13000.
* D-Glucose 1-phosphate <=> alpha-D-Glucose 6-phosphate (R00959, EC 5.4.2.2). Catalysed by phosphomannomutase / phosphoglucomutase: BE73_03040, BE73_04465.

Modules complete in this genome:
* Galactonate degradation, De Ley-Doudoroff pathway, galactonate => glycerate-3P (M00552)
